One subsystem of Vibrio parahaemolyticus RIMD 2210633 (ModelSEED/ProjectNotebooks), a genome-scale metabolic model of Vibrio parahaemolyticus RIMD 2210633: 12 reactions and 10 genes.
The model file names no subsystems; reactions are grouped by the subsystem or pathway that their identifiers have in BiGG, VMH, KEGG or MetaCyc, so a group may be only a fragment of its pathway.

- PAN + ATP <=> ADP + 4-phosphopantothenate in the cytosol. ATP:pantothenate 4'-phosphotransferase (EC 2.7.1.33), encoded by peg_4849.
- L-Cysteine + 4-phosphopantothenate + ATP => AMP + PPi + (R)-4'-Phosphopantothenoyl-L-cysteine in the cytosol. (R)-4'-Phosphopantothenate:L-cysteine ligase (EC 6.3.2.5, 6.3.2.51), encoded by peg_181.
- (R)-4'-Phosphopantothenoyl-L-cysteine + H+ => CO2 + Phosphopantetheine in the cytosol. N-[(R)-4'-Phosphopantothenoyl]-L-cysteine carboxy-lyase (EC 4.1.1.36), encoded by peg_181.
- H2O + ACP <=> Phosphopantetheine + apo-ACP in the cytosol. [Acyl-carrier-protein] 4'-pantetheine-phosphohydrolase (EC 3.1.4.14), encoded by peg_3924.
- Phosphopantetheine + ATP <=> PPi + Dephospho-CoA in the cytosol. ATP:pantetheine-4'-phosphate adenylyltransferase (EC 2.7.7.3), encoded by peg_190.
- ATP + Dephospho-CoA => ADP + CoA in the cytosol. ATP:dephospho-CoA 3'-phosphotransferase (EC 2.7.1.24), encoded by peg_2527.
- apo-ACP + CoA <=> Adenosine 3-5-bisphosphate + ACP in the cytosol. CoA:apo-[acyl-carrier-protein] pantetheinephosphotransferase (EC 2.7.8.-, 2.7.8.7), encoded by peg_2568.
- L-Cysteine + 4-phosphopantothenate + CTP => PPi + CMP + (R)-4'-Phosphopantothenoyl-L-cysteine in the cytosol. phosphopantothenate-cysteine ligase (EC 6.3.2.5), encoded by peg_181.
- NADPH + ALCTT + H+ <=> 2,3-Dihydroxy-isovalerate + NADP in the cytosol. 2,3-Dihydroxy-3-methylbutanoate:NADP+ oxidoreductase (isomerizing) (EC 1.1.1.86), encoded by peg_35.
- 2,3-Dihydroxy-isovalerate => 3-Methyl-2-oxobutanoate + H2O in the cytosol. 2,3-Dihydroxy-3-methylbutanoate hydro-lyase (EC 4.2.1.9), encoded by peg_3061.
- 5-10-Methylenetetrahydrofolate + 3-Methyl-2-oxobutanoate + H2O <=> 2-Dehydropantoate + Tetrahydrofolate in the cytosol. 5,10-Methylenetetrahydrofolate:3-methyl-2-oxobutanoate (EC 2.1.2.11), encoded by peg_2506.
- Pantoate + NADP <=> NADPH + 2-Dehydropantoate + H+ in the cytosol. (R)-Pantoate:NADP+ 2-oxidoreductase (EC 1.1.1.169), encoded by peg_2363 or peg_35.

Subsystem: Pantothenate and CoA biosynthesis